A KEGG organism pathway
Organism: Aspergillus flavus (Eukaryotes > Fungi > Ascomycetes > Eurotiomycetes) (part 2 of 2)
Projected from a reference pathway through KEGG orthologs, so not all of it need apply to this organism.

## Further reactions
- 5-Aminolevulinate <=> Porphobilinogen. 2 5-Aminolevulinate <=> Porphobilinogen + 2 H2O (R00036, EC 4.2.1.24). Catalysed by porphobilinogen synthase: AFLA_004487.
- Porphobilinogen <=> Hydroxymethylbilane. 4 Porphobilinogen + H2O <=> Hydroxymethylbilane + 4 Ammonia (R00084, EC 2.5.1.61). Catalysed by hydroxymethylbilane synthase: AFLA_001924, AFLA_009511, AFLA_013369.
- Hydroxymethylbilane <=> Uroporphyrinogen III. Hydroxymethylbilane <=> Uroporphyrinogen III + H2O (R03165, EC 4.2.1.75). Catalysed by uroporphyrinogen-III synthase: AFLA_001291.
- Uroporphyrinogen III <=> Precorrin 2. 2 S-Adenosyl-L-methionine + Uroporphyrinogen III <=> 2 S-Adenosyl-L-homocysteine + Precorrin 2 (R03194, EC 2.1.1.107). Catalysed by uroporphyrin-III C-methyltransferase: AFLA_010324.
- Precorrin 2 <=> Sirohydrochlorin. Precorrin 2 + NAD+ <=> Sirohydrochlorin + NADH + H+ (R03947, EC 1.3.1.76). Catalysed by precorrin-2 dehydrogenase / sirohydrochlorin ferrochelatase: AFLA_003217.
- Isocitrate <=> Glyoxylate. Isocitrate <=> Succinate + Glyoxylate (R00479, EC 4.1.3.1). Catalysed by isocitrate/methylisocitrate lyase: AFLA_009399, AFLA_011135.
- Isocitrate <=> 2-Oxoglutarate. Isocitrate + NAD+ <=> 2-Oxoglutarate + CO2 + NADH + H+ (R00709, EC 1.1.1.41). Catalysed by isocitrate dehydrogenase (NAD+): AFLA_001687, AFLA_002351.
- 3-Phospho-D-glycerate <=> 3-Phosphonooxypyruvate. 3-Phospho-D-glycerate + NAD+ <=> 3-Phosphonooxypyruvate + NADH + H+ (R01513, EC 1.1.1.95). Catalysed by D-3-phosphoglycerate dehydrogenase / 2-oxoglutarate reductase: AFLA_010657.
- D-Fructose 6-phosphate <=> D-Erythrose 4-phosphate. D-Fructose 6-phosphate + Orthophosphate <=> Acetyl phosphate + D-Erythrose 4-phosphate + H2O (R00761, EC 4.1.2.22). Catalysed by xylulose-5-phosphate/fructose-6-phosphate phosphoketolase: AFLA_001061, AFLA_002432.
- D-Ribose 5-phosphate <=> 5-Phospho-alpha-D-ribose 1-diphosphate. ATP + D-Ribose 5-phosphate <=> AMP + 5-Phospho-alpha-D-ribose 1-diphosphate (R01049, EC 2.7.6.1). Catalysed by ribose-phosphate pyrophosphokinase: AFLA_000531, AFLA_002511, AFLA_003218.
- L-Pipecolate <=> (S)-2,3,4,5-Tetrahydropyridine-2-carboxylate. L-Pipecolate + Oxygen <=> (S)-2,3,4,5-Tetrahydropyridine-2-carboxylate + Hydrogen peroxide (R02204, EC 1.5.3.7). Catalysed by sarcosine oxidase / L-pipecolate oxidase: AFLA_002815, AFLA_006094, AFLA_007859, AFLA_008576, AFLA_011755, AFLA_012141.
- Hydrogen sulfide + O-Acetyl-L-serine <=> Acetate + L-Cysteine. O-Acetyl-L-serine + Hydrogen sulfide <=> L-Cysteine + Acetate (R00897, EC 2.5.1.47). Catalysed by cysteine synthase: AFLA_003434, AFLA_011722; O-acetylhomoserine/O-acetylserine sulfhydrylase: AFLA_012064.
- L-Serine <=> 5,10-Methylenetetrahydromethanopterin. L-Serine + 5,6,7,8-Tetrahydromethanopterin <=> 5,10-Methylenetetrahydromethanopterin + Glycine + H2O (R09099, EC 2.1.2.1). Catalysed by glycine hydroxymethyltransferase: AFLA_004127, AFLA_008307.
- 2-Phospho-D-glycerate <=> 3-Phospho-D-glycerate (R01518, EC 5.4.2.12). Catalysed by 2,3-bisphosphoglycerate-independent phosphoglycerate mutase: AFLA_004125.
- alpha-D-Glucose 6-phosphate <=> beta-D-Fructose 6-phosphate (R02740, EC 5.3.1.9). Catalysed by glucose-6-phosphate isomerase: AFLA_008062.
- Phenylacetic acid <=> 2-Hydroxyphenylacetate. Phenylacetic acid + [Reduced NADPH---hemoprotein reductase] + Oxygen <=> 2-Hydroxyphenylacetate + [Oxidized NADPH---hemoprotein reductase] + H2O (R05487, EC 1.14.14.54). Catalysed by phenylacetate 2-hydroxylase: AFLA_000316.
- Homogentisate <=> 4-Maleylacetoacetate. Homogentisate + Oxygen <=> 4-Maleylacetoacetate (R02519, EC 1.13.11.5). Catalysed by homogentisate 1,2-dioxygenase: AFLA_001483, AFLA_001867.
- 4-Maleylacetoacetate <=> 4-Fumarylacetoacetate (R03181, EC 5.2.1.2). Catalysed by maleylacetoacetate isomerase: AFLA_001481.
- 2,5-Dihydroxybenzoate <=> Maleylpyruvate. 2,5-Dihydroxybenzoate + Oxygen <=> Maleylpyruvate (R02656, EC 1.13.11.4). Catalysed by gentisate 1,2-dioxygenase: AFLA_003081.
- 3-Fumarylpyruvate <=> Fumarate + Pyruvate. 3-Fumarylpyruvate + H2O <=> Fumarate + Pyruvate (R01085, EC 3.7.1.5). Catalysed by acylpyruvate hydrolase: AFLA_004284.
- Benzoate <=> 4-Hydroxybenzoate. Benzoate + [Reduced NADPH---hemoprotein reductase] + Oxygen <=> 4-Hydroxybenzoate + [Oxidized NADPH---hemoprotein reductase] + H2O (R01295, EC 1.14.14.92). Catalysed by benzoate 4-monooxygenase: AFLA_002023.
- 4-Hydroxybenzoate <=> Phenol. 4-Hydroxybenzoate <=> Phenol + CO2 (R01238, EC 4.1.1.61). Catalysed by flavin prenyltransferase: AFLA_001268, AFLA_008429.
- Formate <=> CO2. Formate + NAD+ <=> H+ + CO2 + NADH (R00519, EC 1.17.1.9). Catalysed by formate dehydrogenase: AFLA_004535, AFLA_014064.
- Formaldehyde <=> S-(Hydroxymethyl)glutathione. Glutathione + Formaldehyde <=> S-(Hydroxymethyl)glutathione (R06982, EC 4.4.1.22). Catalysed by S-(hydroxymethyl)glutathione synthase: AFLA_005034.
- S-(Hydroxymethyl)glutathione <=> S-Formylglutathione. S-(Hydroxymethyl)glutathione + NAD+ <=> S-Formylglutathione + NADH + H+ (R06983, EC 1.1.1.284). Catalysed by S-(hydroxymethyl)glutathione dehydrogenase / alcohol dehydrogenase: AFLA_002771, AFLA_004882, AFLA_005033.
- S-Formylglutathione <=> Formate. S-Formylglutathione + H2O <=> Formate + Glutathione (R00527, EC 3.1.2.12). Catalysed by S-formylglutathione hydrolase: AFLA_003065.
- 5-Methyltetrahydrofolate <=> 5,10-Methylenetetrahydrofolate. 5-Methyltetrahydrofolate + NADP+ <=> 5,10-Methylenetetrahydrofolate + NADPH + H+ (R01224, EC 1.5.1.53). Catalysed by methylenetetrahydrofolate reductase (NADPH): AFLA_005756, AFLA_011983.
- D-Gluconic acid <=> 6-Phospho-D-gluconate. ATP + D-Gluconic acid <=> ADP + 6-Phospho-D-gluconate (R01737, EC 2.7.1.12). Catalysed by gluconokinase: AFLA_000664.
- 2-Dehydro-3-deoxy-D-gluconate <=> (4S)-4,6-Dihydroxy-2,5-dioxohexanoate. 2-Dehydro-3-deoxy-D-gluconate + NAD+ <=> (4S)-4,6-Dihydroxy-2,5-dioxohexanoate + NADH + H+ (R01542, EC 1.1.1.127). Catalysed by 2-dehydro-3-deoxy-D-gluconate 5-dehydrogenase: AFLA_001412, AFLA_007766.
- L-Aspartate 4-semialdehyde <=> (2S,4S)-4-Hydroxy-2,3,4,5-tetrahydrodipicolinate. L-Aspartate 4-semialdehyde + Pyruvate <=> (2S,4S)-4-Hydroxy-2,3,4,5-tetrahydrodipicolinate + H2O (R10147, EC 4.3.3.7). Catalysed by 4-hydroxy-tetrahydrodipicolinate synthase: AFLA_000238.
- Xanthine <=> Urate. Xanthine + NAD+ + H2O <=> Urate + NADH + H+ (R02103, EC 1.17.1.4). Catalysed by xanthine dehydrogenase/oxidase: AFLA_000570.
- Urate <=> 5-Hydroxyisourate. Urate + Oxygen + H2O <=> 5-Hydroxyisourate + Hydrogen peroxide (R02106, EC 1.7.3.3). Catalysed by urate oxidase: AFLA_007981.
- 5-Hydroxyisourate <=> 5-Hydroxy-2-oxo-4-ureido-2,5-dihydro-1H-imidazole-5-carboxylate. 5-Hydroxyisourate + H2O <=> 5-Hydroxy-2-oxo-4-ureido-2,5-dihydro-1H-imidazole-5-carboxylate (R06601, EC 3.5.2.17). Catalysed by 5-hydroxyisourate hydrolase: AFLA_001003.
- (S)-Allantoin <=> Allantoate. (S)-Allantoin + H2O <=> Allantoate (R02425, EC 3.5.2.5). Catalysed by allantoinase: AFLA_007893.
- Urea <=> Cyanamide. Urea <=> Cyanamide + H2O (R00778, EC 4.2.1.69). Catalysed by cyanamide hydratase: AFLA_011748, AFLA_013385.
- Urea <=> HCO3- + Ammonia. Urea + 2 H2O <=> HCO3- + 2 Ammonia (R13420, EC 3.5.1.5). Catalysed by urease: AFLA_000796.
- Ammonia <=> L-Glutamine. ATP + L-Glutamate + Ammonia <=> ADP + Orthophosphate + L-Glutamine (R00253, EC 6.3.1.2). Catalysed by glutamine synthetase: AFLA_006216, AFLA_007499, AFLA_007707, AFLA_010811, AFLA_011089.
- (S)-Ureidoglycine <=> (S)-Ureidoglycolate. (S)-Ureidoglycine + H2O <=> (S)-Ureidoglycolate + Ammonia (R05554, EC 3.5.3.26). Catalysed by (S)-ureidoglycine aminohydrolase: AFLA_006273.
- 1,3,7-Trimethyluric acid <=> 3,6,8-Trimethylallantoin. 1,3,7-Trimethyluric acid + Oxygen + 2 H2O <=> 3,6,8-Trimethylallantoin + CO2 + Hydrogen peroxide (R07981, EC 1.7.3.3). Catalysed by urate oxidase: AFLA_007981.
- Acrylic acid <=> Acrylamide. Acrylic acid + Ammonia <=> Acrylamide + H2O (R05551, EC 3.5.1.4). Catalysed by amidase: AFLA_000158, AFLA_001564, AFLA_003506, AFLA_004524, AFLA_007753, AFLA_010290, AFLA_011382, AFLA_011473, AFLA_012435, AFLA_012946.
- 3'-Phosphoadenylyl sulfate <=> Adenylyl sulfate. 3'-Phosphoadenylyl sulfate + H2O <=> Adenylyl sulfate + Orthophosphate (R00508, EC 3.1.3.7). Catalysed by 3'(2'), 5'-bisphosphate nucleotidase: AFLA_008297, AFLA_012716, AFLA_012949.
- Sulfite <=> Sulfate. Sulfite + Oxygen + H2O <=> Sulfate + Hydrogen peroxide (R00533, EC 1.8.3.1). Catalysed by sulfite oxidase: AFLA_010429, AFLA_011723.
- O-Succinyl-L-homoserine + Hydrogen sulfide <=> L-Homocysteine + Succinate (R01288, EC 2.5.1.48). Catalysed by cystathionine gamma-synthase: AFLA_000556, AFLA_009359, AFLA_010632.
- Hydrogen sulfide <=> S-Sulfanylglutathione. Hydrogen sulfide + Glutathione + Quinone <=> S-Sulfanylglutathione + Hydroquinone (R11929, EC 1.8.5.8). Catalysed by eukaryotic sulfide quinone oxidoreductase: AFLA_006504.
- Methanol <=> Formaldehyde. Methanol + Oxygen <=> Formaldehyde + Hydrogen peroxide (R00608, EC 1.1.3.13). Catalysed by alcohol oxidase: AFLA_001379, AFLA_012560.
- Nitric oxide <=> Nitrous oxide. 2 Nitric oxide + NADH + H+ <=> Nitrous oxide + NAD+ + H2O (R02492, EC 1.7.1.14). Catalysed by fungal nitric oxide reductase: AFLA_011427.
- Nitric oxide <=> Nitrous oxide. 2 Nitric oxide + NADPH + H+ <=> Nitrous oxide + NADP+ + H2O (R09446, EC 1.7.1.14). Catalysed by fungal nitric oxide reductase: AFLA_011427.
- Nitric oxide <=> Nitrous oxide. Nitric oxide + Azide <=> Nitrous oxide + Nitrogen (R09808, EC 1.7.1.14). Catalysed by fungal nitric oxide reductase: AFLA_011427.
- Nitric oxide <=> Nitrous oxide. Nitric oxide + Ammonia <=> Nitrous oxide + H2O (R09809, EC 1.7.1.14). Catalysed by fungal nitric oxide reductase: AFLA_011427.
- Thiosulfate <=> Sulfite. Thiosulfate + Cyanide ion <=> Sulfite + Thiocyanate (R01931, EC 2.8.1.1). Catalysed by thiosulfate/3-mercaptopyruvate sulfurtransferase: AFLA_013767, AFLA_014123.
- D-Glucose 1-phosphate <=> UDP-glucose. UTP + D-Glucose 1-phosphate <=> Diphosphate + UDP-glucose (R00289, EC 2.7.7.9). Catalysed by UTP--glucose-1-phosphate uridylyltransferase: AFLA_009042.
- UDP-glucose <=> UDP-glucuronate. UDP-glucose + H2O + 2 NAD+ <=> UDP-glucuronate + 2 NADH + 2 H+ (R00286, EC 1.1.1.22). Catalysed by UDPglucose 6-dehydrogenase: AFLA_003793, AFLA_012681, AFLA_013605.
- O-Phospho-L-serine <=> L-Serine. O-Phospho-L-serine + H2O <=> L-Serine + Orthophosphate (R00582, EC 3.1.3.3). Catalysed by phosphoserine phosphatase: AFLA_010317.
- (R)-Lactate <=> Pyruvate. (R)-Lactate + NAD+ <=> Pyruvate + NADH + H+ (R00704, EC 1.1.1.28). Catalysed by D-lactate dehydrogenase: AFLA_006922.
- Ethanol <=> Acetaldehyde. Ethanol + NADP+ <=> Acetaldehyde + NADPH + H+ (R00746, EC 1.1.1.2). Catalysed by alcohol dehydrogenase (NADP+): AFLA_000932, AFLA_002586, AFLA_004181, AFLA_006805, AFLA_009058, AFLA_014162.
- Ethanol <=> Acetaldehyde. Ethanol + NAD+ <=> Acetaldehyde + NADH + H+ (R00754, EC 1.1.1.1). Catalysed by S-(hydroxymethyl)glutathione dehydrogenase / alcohol dehydrogenase: AFLA_002771, AFLA_004882, AFLA_005033; alcohol dehydrogenase, propanol-preferring: AFLA_000271, AFLA_001429, AFLA_002090, AFLA_002908, AFLA_005724, AFLA_010735, AFLA_012379, AFLA_013332, AFLA_014098.
- D-Fructose <=> D-Fructose 1-phosphate. ATP + D-Fructose <=> ADP + D-Fructose 1-phosphate (R00866, EC 2.7.1.3). Catalysed by ketohexokinase: AFLA_003692.
- D-Fructose 1-phosphate <=> Glycerone phosphate. D-Fructose 1-phosphate <=> Glycerone phosphate + D-Glyceraldehyde (R02568, EC 4.1.2.13). Catalysed by fructose-bisphosphate aldolase, class II: AFLA_000958, AFLA_004982, AFLA_008460, AFLA_011034, AFLA_011301, AFLA_013994.
- alpha-D-Glucose <=> beta-D-Glucose (R01602, EC 5.1.3.3). Catalysed by aldose 1-epimerase: AFLA_002523, AFLA_010609.
- D-Glucono-1,5-lactone <=> D-Gluconic acid. D-Glucono-1,5-lactone + H2O <=> D-Gluconic acid (R01519, EC 3.1.1.17). Catalysed by gluconolactonase: AFLA_005012, AFLA_005150, AFLA_009212.
- beta-D-Glucose <=> D-Glucono-1,5-lactone. beta-D-Glucose + Oxygen <=> D-Glucono-1,5-lactone + Hydrogen peroxide (R01522, EC 1.1.3.4). Catalysed by glucose oxidase: AFLA_002264.
- beta-D-Glucose <=> beta-D-Glucose 6-phosphate. ATP + beta-D-Glucose <=> ADP + beta-D-Glucose 6-phosphate (R01600, EC 2.7.1.1). Catalysed by hexokinase: AFLA_002775, AFLA_009327, AFLA_012843.
- alpha-D-Glucose <=> alpha-D-Glucose 6-phosphate. ATP + alpha-D-Glucose <=> ADP + alpha-D-Glucose 6-phosphate (R01786, EC 2.7.1.1). Catalysed by hexokinase: AFLA_002775, AFLA_009327, AFLA_012843.
- D-Glucose 1-phosphate <=> alpha-D-Glucose 6-phosphate (R00959, EC 5.4.2.2). Catalysed by phosphoglucomutase: AFLA_000938, AFLA_007872.
- myo-Inositol <=> 2,4,6/3,5-Pentahydroxycyclohexanone. myo-Inositol + NAD+ <=> 2,4,6/3,5-Pentahydroxycyclohexanone + NADH + H+ (R01183, EC 1.1.1.18). Catalysed by myo-inositol 2-dehydrogenase / D-chiro-inositol 1-dehydrogenase: AFLA_008015, AFLA_009228.
- Benzoyl phosphate <=> Benzoate. Benzoyl phosphate + H2O <=> Benzoate + Orthophosphate (R01421, EC 3.6.1.7). Catalysed by acylphosphatase: AFLA_001380.
- Pyridoxine <=> Pyridoxal. Pyridoxine + NADP+ <=> Pyridoxal + NADPH + H+ (R01708, EC 1.1.1.65). Catalysed by pyridoxine 4-dehydrogenase: AFLA_004037, AFLA_004267, AFLA_008883.
- Pyridoxamine <=> Pyridoxal. Pyridoxamine + H2O + Oxygen <=> Pyridoxal + Ammonia + Hydrogen peroxide (R01710, EC 1.4.3.5). Catalysed by pyridoxamine 5'-phosphate oxidase: AFLA_013953.
- Pyridoxine <=> Pyridoxal. Pyridoxine + Oxygen <=> Pyridoxal + Hydrogen peroxide (R01711, EC 1.4.3.5). Catalysed by pyridoxamine 5'-phosphate oxidase: AFLA_013953.
- L-Homoserine <=> O-Phospho-L-homoserine. ATP + L-Homoserine <=> ADP + O-Phospho-L-homoserine (R01771, EC 2.7.1.39). Catalysed by homoserine kinase: AFLA_010688.
- O-Phospho-L-homoserine <=> L-Threonine. O-Phospho-L-homoserine + H2O <=> L-Threonine + Orthophosphate (R01466, EC 4.2.3.1). Catalysed by threonine synthase: AFLA_012485.
- L-Threonine <=> Glycine. L-Threonine <=> Glycine + Acetaldehyde (R00751, EC 4.1.2.48). Catalysed by threonine aldolase: AFLA_002124, AFLA_003306.
- L-Homoserine <=> L-Aspartate 4-semialdehyde. L-Homoserine + NAD+ <=> L-Aspartate 4-semialdehyde + NADH + H+ (R01773, EC 1.1.1.3). Catalysed by homoserine dehydrogenase: AFLA_000963, AFLA_011220.
- L-Homoserine <=> L-Aspartate 4-semialdehyde. L-Homoserine + NADP+ <=> L-Aspartate 4-semialdehyde + NADPH + H+ (R01775, EC 1.1.1.3). Catalysed by homoserine dehydrogenase: AFLA_000963, AFLA_011220.
- L-Homoserine <=> O-Succinyl-L-homoserine. Succinyl-CoA + L-Homoserine <=> CoA + O-Succinyl-L-homoserine (R01777, EC 2.3.1.46). Catalysed by homoserine O-acetyltransferase/O-succinyltransferase: AFLA_004736.
- Pectin <=> Pectate. Pectin + n H2O <=> n Methanol + Pectate (R02362, EC 3.1.1.11). Catalysed by pectinesterase: AFLA_000169, AFLA_002462, AFLA_011462.
- Pectate <=> Digalacturonate. Pectate + H2O <=> Digalacturonate + Pectate (R02360, EC 3.2.1.15). Catalysed by polygalacturonase: AFLA_002973, AFLA_006526, AFLA_006751.
- Digalacturonate <=> D-Galacturonate. Digalacturonate + H2O <=> 2 D-Galacturonate (R07413, EC 3.2.1.67). Catalysed by galacturan 1,4-alpha-galacturonidase: AFLA_005505, AFLA_009905, AFLA_010895, AFLA_014255.
- Pectate <=> 4-(4-Deoxy-alpha-D-gluc-4-enuronosyl)-D-galacturonate. Pectate <=> 4-(4-Deoxy-alpha-D-gluc-4-enuronosyl)-D-galacturonate + Pectate (R02361, EC 4.2.2.2). Catalysed by pectate lyase: AFLA_004825, AFLA_008075; pectate lyase: AFLA_003265, AFLA_008988, AFLA_014206.
- L-Rhamnofuranose <=> L-Rhamnono-1,4-lactone. L-Rhamnofuranose + NAD+ <=> L-Rhamnono-1,4-lactone + NADH + H+ (R03942, EC 1.1.1.173). Catalysed by L-rhamnose 1-dehydrogenase: AFLA_002906.
- L-Rhamnono-1,4-lactone <=> L-Rhamnonate. L-Rhamnono-1,4-lactone + H2O <=> L-Rhamnonate (R03772, EC 3.1.1.65). Catalysed by L-rhamnono-1,4-lactonase: AFLA_002907.
- L-Rhamnonate <=> 2-Dehydro-3-deoxy-L-rhamnonate. L-Rhamnonate <=> 2-Dehydro-3-deoxy-L-rhamnonate + H2O (R03774, EC 4.2.1.90). Catalysed by L-rhamnonate dehydratase: AFLA_002905.
- 3-Hydroxyphenylacetate <=> Homogentisate. 3-Hydroxyphenylacetate + Oxygen + NADPH + H+ <=> Homogentisate + NADP+ + H2O (R02517, EC 1.14.13.63). Catalysed by 3-hydroxyphenylacetate 6-hydroxylase: AFLA_004481.
- epsilon-Caprolactone <=> 6-Hydroxyhexanoic acid. epsilon-Caprolactone + H2O <=> 6-Hydroxyhexanoic acid (R03751, EC 3.1.1.17). Catalysed by gluconolactonase: AFLA_005012, AFLA_005150, AFLA_009212.
- 6-Hydroxyhexanoic acid <=> Adipate semialdehyde. 6-Hydroxyhexanoic acid + NADP+ <=> Adipate semialdehyde + NADPH + H+ (R05231, EC 1.1.1.2). Catalysed by alcohol dehydrogenase (NADP+): AFLA_000932, AFLA_002586, AFLA_004181, AFLA_006805, AFLA_009058, AFLA_014162.
- D-Allose 6-phosphate <=> D-Allulose 6-phosphate (R09030, EC 5.3.1.6). Catalysed by ribose 5-phosphate isomerase B: AFLA_005735.
- 3-Hydroxy-3-(4-methylpent-3-en-1-yl)glutaryl-CoA <=> 7-Methyl-3-oxo-6-octenoyl-CoA. 3-Hydroxy-3-(4-methylpent-3-en-1-yl)glutaryl-CoA <=> 7-Methyl-3-oxo-6-octenoyl-CoA + Acetate (R08090, EC 4.1.3.4). Catalysed by hydroxymethylglutaryl-CoA lyase: AFLA_005890, AFLA_009024.
- 3-Hydroxy-5-methylhex-4-enoyl-CoA <=> 5-Methyl-3-oxo-4-hexenoyl-CoA. 3-Hydroxy-5-methylhex-4-enoyl-CoA + NAD+ <=> 5-Methyl-3-oxo-4-hexenoyl-CoA + NADH + H+ (R08094, EC 1.1.1.35). Catalysed by 3-hydroxyacyl-CoA dehydrogenase: AFLA_007657, AFLA_011248.
- O-Phospho-L-serine <=> 3-Phosphonooxypyruvate. O-Phospho-L-serine + 2-Oxoglutarate <=> 3-Phosphonooxypyruvate + L-Glutamate (R04173, EC 2.6.1.52). Catalysed by phosphoserine aminotransferase: AFLA_006459.
- Parathion <=> Paraoxon. Parathion + [Reduced NADPH---hemoprotein reductase] + Oxygen <=> Paraoxon + [Oxidized NADPH---hemoprotein reductase] + Sulfur + H2O (R05259, EC 1.14.14.1). Catalysed by cytochrome P450 / NADPH-cytochrome P450 reductase: AFLA_003283, AFLA_004135, AFLA_010293, AFLA_012558.
- Chloroacetaldehyde <=> Chloroacetic acid. Chloroacetaldehyde + NAD+ + H2O <=> Chloroacetic acid + NADH + H+ (R05286, EC 1.2.1.3). Catalysed by aldehyde dehydrogenase (NAD+): AFLA_004822, AFLA_005543, AFLA_006811, AFLA_007042, AFLA_010943.
- trans-3-Chloro-2-propene-1-ol <=> trans-3-Chloroallyl aldehyde. trans-3-Chloro-2-propene-1-ol + NAD+ <=> trans-3-Chloroallyl aldehyde + NADH + H+ (R05233, EC 1.1.1.1). Catalysed by S-(hydroxymethyl)glutathione dehydrogenase / alcohol dehydrogenase: AFLA_002771, AFLA_004882, AFLA_005033; alcohol dehydrogenase, propanol-preferring: AFLA_000271, AFLA_001429, AFLA_002090, AFLA_002908, AFLA_005724, AFLA_010735, AFLA_012379, AFLA_013332, AFLA_014098.
- trans-3-Chloroallyl aldehyde <=> trans-3-Chloroacrylic acid. trans-3-Chloroallyl aldehyde + H2O <=> trans-3-Chloroacrylic acid + 2 H+ (R05237, EC 1.2.1.3). Catalysed by aldehyde dehydrogenase (NAD+): AFLA_004822, AFLA_005543, AFLA_006811, AFLA_007042, AFLA_010943.
- cis-3-Chloro-2-propene-1-ol <=> cis-3-Chloroallyl aldehyde. cis-3-Chloro-2-propene-1-ol + NAD+ <=> cis-3-Chloroallyl aldehyde + NADH + H+ (R05234, EC 1.1.1.1). Catalysed by S-(hydroxymethyl)glutathione dehydrogenase / alcohol dehydrogenase: AFLA_002771, AFLA_004882, AFLA_005033; alcohol dehydrogenase, propanol-preferring: AFLA_000271, AFLA_001429, AFLA_002090, AFLA_002908, AFLA_005724, AFLA_010735, AFLA_012379, AFLA_013332, AFLA_014098.
- cis-3-Chloroallyl aldehyde <=> cis-3-Chloroacrylic acid. cis-3-Chloroallyl aldehyde + H2O <=> cis-3-Chloroacrylic acid + 2 H+ (R05238, EC 1.2.1.3). Catalysed by aldehyde dehydrogenase (NAD+): AFLA_004822, AFLA_005543, AFLA_006811, AFLA_007042, AFLA_010943.
- 1-Hydroxymethylnaphthalene <=> 1-Naphthaldehyde. 1-Hydroxymethylnaphthalene + NAD+ <=> 1-Naphthaldehyde + NADH + H+ (R06917, EC 1.1.1.1). Catalysed by S-(hydroxymethyl)glutathione dehydrogenase / alcohol dehydrogenase: AFLA_002771, AFLA_004882, AFLA_005033; alcohol dehydrogenase, propanol-preferring: AFLA_000271, AFLA_001429, AFLA_002090, AFLA_002908, AFLA_005724, AFLA_010735, AFLA_012379, AFLA_013332, AFLA_014098.
- (2-Naphthyl)methanol <=> 2-Naphthaldehyde. (2-Naphthyl)methanol + NAD+ <=> 2-Naphthaldehyde + NADH + H+ (R06927, EC 1.1.1.1). Catalysed by S-(hydroxymethyl)glutathione dehydrogenase / alcohol dehydrogenase: AFLA_002771, AFLA_004882, AFLA_005033; alcohol dehydrogenase, propanol-preferring: AFLA_000271, AFLA_001429, AFLA_002090, AFLA_002908, AFLA_005724, AFLA_010735, AFLA_012379, AFLA_013332, AFLA_014098.
- 2-Phenylacetamide <=> Phenylacetic acid. 2-Phenylacetamide + H2O <=> Phenylacetic acid + Ammonia (R02540, EC 3.5.1.4). Catalysed by amidase: AFLA_000158, AFLA_001564, AFLA_003506, AFLA_004524, AFLA_007753, AFLA_010290, AFLA_011382, AFLA_011473, AFLA_012435, AFLA_012946.
- Phenylacetonitrile <=> Phenylacetic acid. Phenylacetonitrile + 2 H2O <=> Phenylacetic acid + Ammonia (R07855, EC 3.5.5.1). Catalysed by nitrilase: AFLA_001219, AFLA_010081, AFLA_010278, AFLA_011398.
- Benzonitrile <=> Benzoate. Benzonitrile + 2 H2O <=> Benzoate + Ammonia (R05591, EC 3.5.5.1). Catalysed by nitrilase: AFLA_001219, AFLA_010081, AFLA_010278, AFLA_011398.
- Benzamide <=> Benzoate. Benzamide + H2O <=> Benzoate + Ammonia (R05590, EC 3.5.1.4). Catalysed by amidase: AFLA_000158, AFLA_001564, AFLA_003506, AFLA_004524, AFLA_007753, AFLA_010290, AFLA_011382, AFLA_011473, AFLA_012435, AFLA_012946.
- (R)-Lactate <=> Methylglyoxal. (R)-Lactate <=> Methylglyoxal + H2O (R09796, EC 4.2.1.130). Catalysed by D-lactate dehydratase: AFLA_001842.
- 1D-chiro-Inositol <=> 1-Keto-D-chiro-inositol. 1D-chiro-Inositol + NAD+ <=> 1-Keto-D-chiro-inositol + NADH + H+ (R09951, EC 1.1.1.369). Catalysed by myo-inositol 2-dehydrogenase / D-chiro-inositol 1-dehydrogenase: AFLA_008015, AFLA_009228.
- L-Rhamnose <=> L-Rhamnono-1,4-lactone. L-Rhamnose + NADP+ <=> L-Rhamnono-1,4-lactone + NADPH + H+ (R10788, EC 1.1.1.377, 1.1.1.378). Catalysed by L-rhamnose 1-dehydrogenase: AFLA_002906.
- L-Rhamnose <=> L-Rhamnono-1,4-lactone. L-Rhamnose + NAD+ <=> L-Rhamnono-1,4-lactone + NADH + H+ (R10995, EC 1.1.1.378). Catalysed by L-rhamnose 1-dehydrogenase: AFLA_002906.

## Other genes on the map
- AFLA_012014: hypothetical protein [K01796; EC 5.1.99.4]

Name of this pathway: Microbial metabolism in diverse environments - Aspergillus flavus
KEGG pathway afv01120

## Modules complete in this genome
- Formaldehyde assimilation, xylulose monophosphate pathway (M00344)
- Pentose phosphate pathway (Pentose phosphate cycle) (M00004)
- Pentose phosphate pathway, oxidative phase, glucose-6P => ribulose-5P (M00006)
- Pentose phosphate pathway, non-oxidative phase, fructose-6P => ribose-5P (M00007)
- Assimilatory sulfate reduction, sulfate => H2S (M00176)
- Galacturonate degradation, fungi, galacturonate => glycerol (M00630)
- Assimilatory nitrate reduction, nitrate => ammonia (M00531)
